One subsystem of Path2Models BMID000000142605, a genome-scale metabolic model of Helicobacter pylori Shi417: 27 reactions and 17 genes.
The model assigns no subsystems; reactions are grouped by the KEGG pathway of their KEGG reaction, so a group may be only a fragment of its pathway. Arrows are two-way because the pipeline did not curate directions.

1. L-serine hydro-lyase [adding 1-C-(indol-3-yl)glycerol 3-phosphate; L-tryptophan and glyceraldehyde-3-phosphate-forming], EC 4.2.1.20
   H2O + D-glyceraldehyde 3-phosphate + L-tryptophan zwitterion <-> L-serine + (1S,2R)-1-C-(indol-3-yl)glycerol 3-phosphate(2-)  (intracellular)
   Genes: HPSH417_06275 or HPSH417_06280

2. (1S,2R)-1-C-(indol-3-yl)glycerol 3-phosphate D-glyceraldehyde-3-phosphate-lyase, EC 4.1.2.8, 4.2.1.20
   indole + D-glyceraldehyde 3-phosphate <-> (1S,2R)-1-C-(indol-3-yl)glycerol 3-phosphate(2-)  (intracellular)
   Genes: HPSH417_06275

3. 1-(2-Carboxyphenylamino)-1-deoxy-D-ribulose-5-phosphate carboxy-lyase(cyclizing), EC 4.1.1.48
   H(+) + 1-(2-carboxylatophenylamino)-1-deoxy-D-ribulose 5-phosphate(3-) <-> CO(2) + H2O + (1S,2R)-1-C-(indol-3-yl)glycerol 3-phosphate(2-)  (intracellular)
   Genes: HPSH417_01395 or HPSH417_06285

4. Prephenate:NAD+ oxidoreductase(decarboxylating), EC 1.3.1.12, 1.3.1.43, 1.3.1.52
   prephenate + NAD(+) <-> NADH(2-) + CO(2) + 3-(4-hydroxyphenyl)pyruvate  (intracellular)
   Genes: HPSH417_06790

5. L-tyrosine:2-oxoglutarate aminotransferase, EC 2.6.1.1, 2.6.1.5, 2.6.1.57, 2.6.1.9
   2-oxoglutarate + L-tyrosine zwitterion <-> 3-(4-hydroxyphenyl)pyruvate + L-glutamate  (intracellular)
   Genes: HPSH417_03240

6. Prephenate:NADP+ oxidoreductase(decarboxylating), EC 1.3.1.13, 1.3.1.43
   CO(2) + 3-(4-hydroxyphenyl)pyruvate + NADPH <-> NADP(+) + prephenate  (intracellular)
   Genes: HPSH417_06790

7. Shikimate:NADP+ 3-oxidoreductase, EC 1.1.1.25, 1.1.1.282
   H(+) + NADPH + 3-Dehydroshikimate <-> NADP(+) + shikimate  (intracellular)
   Genes: HPSH417_06135

8. ATP:shikimate 3-phosphotransferase, EC 2.7.1.71
   H(+) + 3-phosphoshikimate + ADP <-> ATP + shikimate  (intracellular)
   Genes: HPSH417_00775

9. Shikimate:pyrroloquinoline-quinone 3-oxidoreductase, EC 1.1.5.8, 1.1.99.25
   3-Dehydroshikimate + pyrroloquinoline quinol(3-) <-> pyrroloquinoline quinone + shikimate  (intracellular)
   Genes: HPSH417_06135

10. shikimate:NAD+ 3-oxidoreductase, EC 1.1.1.-, 1.1.1.25, 1.1.1.282
   H(+) + NADH(2-) + 3-Dehydroshikimate <-> shikimate + NAD(+)  (intracellular)
   Genes: HPSH417_06135

11. L-phenylalanine:NAD+ oxidoreductase (deaminating), EC 1.4.1.20, 1.4.1.9
   H2O + NAD(+) + L-phenylalanine <-> H(+) + NADH(2-) + NH4(+) + keto-phenylpyruvate  (intracellular)
   Genes: HPSH417_03240

12. chorismate pyruvate-lyase (amino-accepting; anthranilate-forming), EC 4.1.3.27
   H(+) + anthranilate + H2O + pyruvate <-> NH4(+) + chorismate(2-)  (intracellular)
   Genes: HPSH417_06295 or HPSH417_06300

13. 5-O-(1-Carboxyvinyl)-3-phosphoshikimate phosphate-lyase (chorismate-forming), EC 4.2.3.5
   chorismate(2-) + phosphate <-> 5-O-(1-carboxylatovinyl)-3-phosphonatoshikimate  (intracellular)
   Genes: HPSH417_03210

14. Phosphoenolpyruvate:3-phosphoshikimate 5-O-(1-carboxyvinyl)-transferase, EC 2.5.1.19
   3-phosphoshikimate + phosphoenolpyruvate <-> 5-O-(1-carboxylatovinyl)-3-phosphonatoshikimate + phosphate  (intracellular)
   Genes: HPSH417_04955

15. Chorismate pyruvate-lyase (amino-accepting), EC 4.1.3.27
   H(+) + anthranilate + pyruvate + L-glutamate <-> chorismate(2-) + L-glutamine zwitterion  (intracellular)
   Genes: HPSH417_06295 or HPSH417_06300

16. Chorismate pyruvatemutase, EC 5.4.99.5
   chorismate(2-) <-> prephenate  (intracellular)
   Genes: HPSH417_01470

17. L-Phenylalanine:oxygen oxidoreductase (deaminating), EC 1.4.3.2
   H2O + dioxygen + L-phenylalanine <-> NH4(+) + keto-phenylpyruvate + hydrogen peroxide  (intracellular)
   Genes: HPSH417_03240

18. L-Tyrosine:oxygen oxidoreductase (deaminating), EC 1.4.3.2
   H(+) + H2O + dioxygen + L-tyrosine zwitterion <-> H(+) + NH4(+) + 3-(4-hydroxyphenyl)pyruvate + hydrogen peroxide  (intracellular)
   Genes: HPSH417_03240

19. L-tyrosine:pyruvate aminotransferase, EC 2.6.1.58
   pyruvate + L-tyrosine zwitterion <-> 3-(4-hydroxyphenyl)pyruvate + L-alanine zwitterion  (intracellular)
   Genes: HPSH417_03240

20. L-phenylalanine:pyruvate aminotransferase, EC 2.6.1.58
   pyruvate + L-phenylalanine <-> keto-phenylpyruvate + L-alanine zwitterion  (intracellular)
   Genes: HPSH417_03240

21. L-Phenylalanine:2-oxoglutarate aminotransferase, EC 2.6.1.1, 2.6.1.24, 2.6.1.42, 2.6.1.5, 2.6.1.57, 2.6.1.58, 2.6.1.60, 2.6.1.7, 2.6.1.9
   2-oxoglutarate + L-phenylalanine <-> keto-phenylpyruvate + L-glutamate  (intracellular)
   Genes: HPSH417_03240

22. L-serine hydro-lyase (adding indole; L-tryptophan-forming), EC 4.2.1.122, 4.2.1.20
   H2O + L-tryptophan zwitterion <-> indole + L-serine  (intracellular)
   Genes: HPSH417_06280 or HPSH417_06275

23. Phosphoenolpyruvate:D-erythrose-4-phosphate C-(1-carboxyvinyl)transferase (phosphate hydrolysing, 2-carboxy-2-oxoethyl-forming), EC 2.5.1.54, 4.1.2.15
   H2O + D-erythrose 4-phosphate(2-) + phosphoenolpyruvate <-> 7-phospho-2-dehydro-3-deoxy-D-arabino-heptonate + phosphate  (intracellular)
   Genes: HPSH417_00650

24. 2-Dehydro-3-deoxy-D-arabino-heptonate 7-phosphate phosphate-lyase (cyclyzing), EC 4.2.3.4, 4.6.1.3
   (-)-3-dehydroquinate + phosphate <-> 7-phospho-2-dehydro-3-deoxy-D-arabino-heptonate  (intracellular)
   Genes: HPSH417_01430

25. N-(5-Phospho-D-ribosyl)anthranilate:pyrophosphate phosphoribosyl-transferase, EC 2.4.2.18
   anthranilate + 5-phosphoribosyl diphosphate <-> diphosphate(3-) + N-(5-phosphonato-beta-D-ribosyl)anthranilate  (intracellular)
   Genes: HPSH417_06290

26. N-(5-Phospho-beta-D-ribosyl)anthranilate ketol-isomerase, EC 5.3.1.24
   N-(5-phosphonato-beta-D-ribosyl)anthranilate <-> 1-(2-carboxylatophenylamino)-1-deoxy-D-ribulose 5-phosphate(3-)  (intracellular)
   Genes: HPSH417_06285

27. 3-Dehydroquinate hydro-lyase, EC 4.2.1.10
   H2O + 3-Dehydroshikimate <-> (-)-3-dehydroquinate  (intracellular)
   Genes: HPSH417_02045

Subsystem: Phenylalanine, tyrosine and tryptophan biosynthesis